Recon3D_consistent (saracardoso/Metabolic_Models): genome-scale metabolic model of Homo sapiens
File Recon3D_consistent.xml.gz in the GitHub repository saracardoso/Metabolic_Models.

The model has 10284 reactions, 5706 metabolites and 2235 genes. Metabolites by compartment: cytosol 2097, extracellular space 1566, mitochondria 684, endoplasmic reticulum 560, peroxisome/glyoxysome 311, golgi apparatus 224, lysosome 185, nucleus 78, inner mitochondrial compartment 1.
The model file names no subsystems; reactions are grouped by the subsystem or pathway that their identifiers have in BiGG, VMH, KEGG or MetaCyc, so a group may be only a fragment of its pathway.

Subsystems (reactions, genes):
- Transport, extracellular: 2601, 264
- Exchange and demand reactions: 1530, 0
- Fatty acid oxidation: 768, 81
- Drug metabolism: 572, 55
- Transport, Mitochondrial: 433, 47
- Peptide metabolism: 242, 0
- Cholesterol metabolism: 229, 29
- Fatty acid synthesis: 210, 60
- Transport, Endoplasmic Reticular: 208, 16
- Glycerophospholipid metabolism: 157, 116
- Transport, Peroxisomal: 150, 13
- Bile acid synthesis: 148, 55
- Sphingolipid metabolism: 127, 127
- Transport, Lysosomal: 99, 26
- Reactions with no subsystem: 96, 81
- Intracellular source/sink: 96, 0
- Transport, Golgi Apparatus: 94, 11
- EICOSANOID METABOLISM: 93, 38
- Carnitine shuttle: 92, 6
- Steroid Metabolism: 90, 55
- Nucleotide Salvage Pathway: 88, 102
- Tyrosine metabolism: 87, 51
- Nucleotides: 84, 36
- Glycosphingolipid metabolism: 70, 54
- Inositol phosphate metabolism: 63, 87
- Transport, Nuclear: 59, 4
- Folate Metabolism: 59, 24
- Arginine and proline metabolism: 48, 38
- Valine, leucine, and isoleucine metabolism: 46, 43
- Blood Group Biosynthesis: 45, 11
- Chondroitin / heparan sulfate biosynthesis: 45, 41
- Tryptophan metabolism: 44, 44
- Chondroitin sulfate degradation: 44, 10
- Cofactor and Prosthetic Group Biosynthesis: 44, 43
- VITAMIN A METABOLISM: 44, 41
- Starch and sucrose metabolism: 39, 27
- Arachidonic acid metabolism: 38, 46
- Alternate Carbon Metabolism: 36, 54
- Bile Acid Biosynthesis: 36, 19
- Glycolysis / Gluconeogenesis: 33, 56
- Pyruvate metabolism: 32, 49
- Fatty acid activation: 32, 11
- Lysine metabolism: 31, 43
- Phenylalanine metabolism: 31, 30
- Fatty Acid Metabolism: 30, 29
- Heparan sulfate degradation: 27, 6
- ANDROGEN AND ESTROGEN SYNTHESIS AND METABOLISM: 26, 46
- Glycine, serine and threonine metabolism: 23, 19
- Aminosugar metabolism: 23, 21
- Fatty acid elongation: 23, 8
- Keratan sulfate degradation: 23, 9
- Keratan sulfate biosynthesis: 22, 20
- Cysteine Metabolism: 21, 19
- Purine and Pyrimidine Biosynthesis: 20, 17
- Pentose phosphate pathway: 20, 10
- Methionine and cysteine metabolism: 20, 13
- UREA CYCLE: 19, 10
- Transport: 19, 30
- Purine catabolism: 19, 20
- Citric Acid Cycle: 18, 26
- N-Glycan biosynthesis: 18, 3
- Glycosylphosphatidylinositol (GPI)-anchor biosynthesis: 18, 21
- Pyrimidine catabolism: 17, 11
- Fatty acid oxidation, peroxisome: 17, 6
- Urea cycle/amino group metabolism: 16, 24
- Purine metabolism: 16, 9
- NAD Metabolism: 16, 17
- O-Glycan biosynthesis: 15, 23
- Fructose and mannose metabolism: 15, 21
- Histidine metabolism: 15, 23
- Cell Envelope Biosynthesis: 15, 20
- Ubiquinone Biosynthesis: 14, 4
- CYP Metabolism: 14, 16
- Alanine and Aspartate Metabolism: 14, 16
- Glutamate metabolism: 13, 13
- Pentose and glucuronate interconversions: 13, 5
- Biotin metabolism: 12, 2
- Glutathione metabolism: 12, 22
- Glycine, serine, alanine, and threonine metabolism: 12, 3
- Dietary fiber binding: 12, 0
- Propanoate metabolism: 11, 37
- Galactose metabolism: 11, 15
- Glyoxylate and dicarboxylate metabolism: 11, 19
- TETRAHYDROBIOPTERIN METABOLISM: 11, 10
- Pyrimidine metabolism: 10, 9
- Fatty Acid Degradation: 10, 11
- PHOSPHATIDYLINOSITOL PHOSPHATE METABOLISM: 10, 9
- Triacylglycerol Synthesis: 9, 21
- Oxidative Phosphorylation: 9, 100
- LINOLEATE METABOLISM: 9, 31
- beta-Alanine metabolism: 8, 15
- Taurine and hypotaurine metabolism: 8, 6
- C5-Branched dibasic acid metabolism: 8, 3
- Pyrimidine synthesis: 8, 6
- Leukotriene metabolism: 8, 25
- ROS Detoxification: 7, 4
- N-Glycan Degradation: 7, 9
- Glycine and Serine Metabolism: 7, 7
- Methionine Metabolism: 7, 9
- Transport, mitochondria: 7, 1
- Steroid biosynthesis: 7, 8
- Vitamin D: 6, 2
- R Group Synthesis: 6, 0
- Ascorbate and aldarate metabolism: 6, 8
- Heme synthesis: 6, 2
- Citrate cycle (TCA cycle): 6, 5
- Glycerolipid metabolism: 6, 7
- N-glycan metabolism: 6, 6
- Methylglyoxal Metabolism: 5, 7
- Heme Degradation: 5, 5
- Hyaluronan metabolism: 5, 7
- CoA Catabolism: 5, 9
- Nucleic acid degradation: 5, 4
- Tetrahydrobiopterin: 5, 4
- Thiamine metabolism: 5, 2
- Transport of unknown mechanism: 5, 0
- VITAMIN E METABOLISM: 5, 0
- Intracellular demand: 5, 0
- Vitamin C metabolism: 4, 2
- Butanoate metabolism: 4, 19
- Heme Biosynthesis: 4, 2
- Sterol Biosynthesis: 4, 4
- Biomass and maintenance functions: 4, 0
- Threonine and Lysine Metabolism: 4, 5
- Ubiquinone synthesis: 4, 4
- Riboflavin metabolism: 3, 7
- Tyrosine, Tryptophan, and Phenylalanine Metabolism: 3, 3
- Limonene and pinene degradation: 3, 2
- Transport, Glycosomal: 3, 0
- Anaplerotic Reactions: 3, 3
- D-Alanine metabolism: 3, 3
- Vitamin B6 metabolism: 3, 2
- COA SYNTHESIS: 3, 4
- Secondary transporters: 3, 2
- Alternate Carbon and Nitrogen source, Dipeptide Metabolism: 3, 3
- Exchange/demand reaction: 3, 3
- Sterol Metabolism: 3, 4
- O-glycan metabolism: 3, 4
- Pantothenate and CoA biosynthesis: 3, 5
- Aminosugars metabolism: 2, 2
- D-arg and D-orn metabolism: 2, 1
- (aminomethyl)phosphonate degradation: 2, 3
- Porphyrin and chlorophyll metabolism: 2, 5
- One carbon pool by folate: 2, 1
- Lysine degradation: 2, 2
- Valine, leucine and isoleucine degradation: 2, 6
- VITAMIN D METABOLISM: 2, 0
- Channel-type facilitator: 2, 1
- Hippurate metabolism: 2, 0
- Nucleotide Metabolism: 2, 3
- C4 photosynthetic carbon assimilation cycle, NAD-ME type: 2, 0
- C4 photosynthetic carbon assimilation cycle, NADP-ME type: 2, 0
- Membrane Lipid Metabolism: 2, 3
- Aromatic Acid Breakdown: 2, 4
- BLOOD GROUP SYNTHESIS: 2, 4
- Purine synthesis: 2, 0
- Glyoxylate Metabolism: 2, 2
- Redox Metabolism: 2, 2
- Murein Recycling: 1, 1
- IMP Biosynthesis: 1, 1
- Alkaloid biosynthesis II: 1, 1
- Pyrimidine Biosynthesis: 1, 1
- type IV lipoteichoic acid biosynthesis (S. pneumoniae): 1, 0
- Methane metabolism: 1, 1
- Nucleotide sugar metabolism: 1, 1
- Amino acids and related molecules: 1, 8
- Alanine, aspartate and glutamate metabolism: 1, 1
- Homogentisate Pathway: 1, 1
- Cyanoamino acid metabolism: 1, 8
- lactose degradation II: 1, 1
- Nucleotide interconversion: 1, 0
- chitin derivatives degradation: 1, 0
- Vitamin B2 metabolism: 1, 1
- Squalene and cholesterol synthesis: 1, 1
- glycerol degradation I: 1, 0
- ARG transport: 1, 1
- Lipid Metabolism: 1, 1
- SOB reactions: 1, 14
- Xylose Metabolism: 1, 2
- Other Amino Acid Metabolism: 1, 1
- Sulfite metabolism: 1, 2
- Polyprenyl Metabolism: 1, 0
- Cytochrome metabolism: 1, 1
- Putative Transporters: 1, 0
- CoA Biosynthesis: 1, 1
- Inorganic Ion Transport and Metabolism: 1, 1
- Central Metabolism: 1, 1
- Aromatic Compounds Degradation, B Ketoadipate pathway: 1, 0
- Phospholipid Metabolism: 1, 5
- SPERMINE DEGRADATION: 1, 0
- NAD Biosynthesis: 1, 1
- Amino acid metabolism: Proline and Arginine metabolism: 1, 3
- LIPOATE METABOLISM: 1, 1
- Proline Metabolism: 1, 0
- Tyr, Phe, Trp Biosynthesis: 1, 1
- Nucleotides and nucleic acids: 1, 1
- Nicotinate and nicotinamide metabolism: 1, 2
- Alternate Carbon and Nitrogen source, Amines and Polyamines Metabolism: 1, 1
- Folate biosynthesis: 1, 1

Biomass reaction Generic Human Biomass Reaction: 0.505626 L-Alanine [cytosol] + 0.35926 L-Arginine [cytosol] + 0.279425 L-Asparagine [cytosol] + 0.352607 L-Aspartate [cytosol] + 20.7045 ATP [cytosol] + 0.020401 Chsterol c [cytosol] + 0.011658 Cardiolipin (homo sapiens) [cytosol] + 0.039036 CTP [cytosol] + 0.046571 L-Cysteine [cytosol] + 0.013183 DATP [nucleus] + 0.009442 DCTP [nucleus] + 0.009898 DGTP [nucleus] + 0.013091 DTTP [nucleus] + 0.275194 D-Glucose 6-phosphate [cytosol] + 0.325996 L-Glutamine [cytosol] + 0.385872 L-Glutamate [cytosol] + 0.538891 Glycine [cytosol] + 0.036117 GTP [cytosol] + 20.6508 H2O [cytosol] + 0.126406 L-Histidine [cytosol] + 0.286078 L-Isoleucine [cytosol] + 0.545544 L-Leucine [cytosol] + 0.592114 L-Lysine [cytosol] + 0.153018 L-Methionine [cytosol] + 0.023315 Phosphatidylinositol (homo sapiens) [cytosol] + 0.154463 Phosphatidylcholine (homo sapiens) [cytosol] + 0.055374 Phosphatidylethanolamine (homo sapiens) [cytosol] + 0.002914 Phosphatidylglycerol (homo sapiens) [cytosol] + 0.259466 L-Phenylalanine [cytosol] + 0.412484 L-Proline [cytosol] + 0.005829 Phosphatidylserine (homo sapiens) [cytosol] + 0.392525 L-Serine [cytosol] + 0.017486 Sphingomyelin (homo sapiens) [cytosol] + 0.31269 L-Threonine [cytosol] + 0.013306 L-Tryptophan [cytosol] + 0.159671 L-Tyrosine [cytosol] + 0.053446 UTP [cytosol] + 0.352607 L-Valine [cytosol] => 20.6508 ADP [cytosol] + 20.6508 H+ [cytosol] + 20.6508 Phosphate [cytosol]

Biomass reaction Biomass maintenance reaction without replication precursors: 0.50563 L-Alanine + 0.35926 L-Arginine + 0.27942 L-Asparagine + 0.35261 L-Aspartate + 20.7045 ATP + 0.020401 Chsterol c + 0.011658 Cardiolipin (homo sapiens) + 0.039036 CTP + 0.046571 L-Cysteine + 0.27519 D-Glucose 6-phosphate + 0.326 L-Glutamine + 0.38587 L-Glutamate + 0.53889 Glycine + 0.036117 GTP + 20.6508 H2O + 0.12641 L-Histidine + 0.28608 L-Isoleucine + 0.54554 L-Leucine + 0.59211 L-Lysine + 0.15302 L-Methionine + 0.023315 Phosphatidylinositol (homo sapiens) + 0.15446 Phosphatidylcholine (homo sapiens) + 0.055374 Phosphatidylethanolamine (homo sapiens) + 0.002914 Phosphatidylglycerol (homo sapiens) + 0.25947 L-Phenylalanine + 0.41248 L-Proline + 0.005829 Phosphatidylserine (homo sapiens) + 0.39253 L-Serine + 0.017486 Sphingomyelin (homo sapiens) + 0.31269 L-Threonine + 0.013306 L-Tryptophan + 0.15967 L-Tyrosine + 0.053446 UTP + 0.35261 L-Valine => 20.6508 ADP + 20.6508 H+ + 20.6508 Phosphate